phospholipid biosynthesis (CL(18:1(9Z)/18:1(9Z)/14:0/19:0cycv8c)) (PW001669)

Organism: Escherichia coli K-12 MG1655
Source: ECMDB

Proteins:
1-acyl-sn-glycerol-3-phosphate acyltransferase (plsC, b3018, P26647); Acyl carrier protein (acpP, b1094, P0A6A8); CDP-diacylglycerol--glycerol-3-phosphate 3-phosphatidyltransferase (pgsA, b1912, P0ABF8); CDP-diacylglycerol--serine O-phosphatidyltransferase (pssA, b2585, P23830); Cardiolipin synthase C (clsC, b1046, P75919); Glycerol-3-phosphate acyltransferase (plsB, b4041, P0A7A7); Glycerol-3-phosphate dehydrogenase [NAD(P)+] (gpsA, b3608, P0A6S7); Phosphatidate cytidylyltransferase (cdsA, b0175, P0ABG1); Phosphatidylglycerophosphatase A (pgpA, b0418, P18200); Phosphatidylglycerophosphatase B (pgpB, b1278, P0A924); Phosphatidylserine decarboxylase proenzyme (psd, b4160, P0A8K1)

Metabolites:
CDP-DG(19:1(9Z)/18:1(9Z)); CL(18:1(9Z)/18:1(9Z)/14:0/19:0cycv8c); Carbon dioxide; Coenzyme A; Cytidine monophosphate; Cytidine triphosphate; DG(19:1(9Z)/18:1(9Z)/0:0); Dihydroxyacetone phosphate; Ethanolamine; Glycerol 3-phosphate; Hydrogen ion; L-Serine; LPA(18:1(9Z)/0:0); NADP; NADPH; Octadecenoyl-CoA (N-C18:1CoA); PE(14:0/19:iso); PG(18:1(9Z)/18:1(9Z)); PGP(18:1(9Z)/18:1(9Z)); PS(14:0/19:iso); PS(19:iso/18:1(9Z)); Phosphate; Pyrophosphate; Stearoyl-CoA; Water

Reactions of these enzymes among the pathway's metabolites:
1. Dihydroxyacetone phosphate + Hydrogen Ion + NADPH => NADP + Glycerol 3-phosphate; enzyme: Glycerol-3-phosphate dehydrogenase [NAD(P)+] (gpsA)
2. DG(19:1(9Z)/18:1(9Z)/0:0) + Hydrogen Ion + Cytidine triphosphate => Pyrophosphate + CDP-DG(19:1(9Z)/18:1(9Z)); enzyme: Phosphatidate cytidylyltransferase (cdsA)
3. CDP-DG(19:1(9Z)/18:1(9Z)) + Glycerol 3-phosphate => Hydrogen Ion + Cytidine monophosphate + PGP(18:1(9Z)/18:1(9Z)); enzyme: CDP-diacylglycerol--glycerol-3-phosphate 3-phosphatidyltransferase (pgsA)
4. PGP(18:1(9Z)/18:1(9Z)) + Water => Phosphate + PG(18:1(9Z)/18:1(9Z)); enzyme: Phosphatidylglycerophosphatase A (pgpA), Phosphatidylglycerophosphatase B (pgpB)